Pathway: D-Amino acid metabolism - Brachybacterium sp. GU-2
KEGG pathway brac00470
Organism: Brachybacterium sp. GU-2 (Prokaryotes > Bacteria > Actinomycetota > Brachybacterium)
The steps and any description are KEGG's general ones. This genome's genes are matched to them by orthology.
Class: Metabolism > Metabolism of other amino acids

Reactions
* L-Alanine <=> D-Alanine (R00401, EC 5.1.1.1). Catalysed by alanine racemase: alr (RBL05_10310).
* D-Alanine => D-Alanyl-D-alanine. ATP + 2 D-Alanine <=> ADP + Orthophosphate + D-Alanyl-D-alanine (R01150, EC 6.3.2.4). Catalysed by D-alanine-D-alanine ligase: RBL05_07825.
* D-Glutamine => D-Glutamate. D-Glutamine + H2O <=> D-Glutamate + Ammonia (R01579, EC 3.5.1.2). Catalysed by glutaminase: glsA (RBL05_00930); phosphoribosylformylglycinamidine synthase subunit PurQ / glutaminase: purQ (RBL05_10405).
* D-Glutamate => UDP-N-acetylmuramoyl-L-alanyl-D-glutamate. ATP + UDP-N-acetylmuramoyl-L-alanine + D-Glutamate <=> ADP + Orthophosphate + UDP-N-acetylmuramoyl-L-alanyl-D-glutamate (R02783, EC 6.3.2.9). Catalysed by UDP-N-acetylmuramoylalanine--D-glutamate ligase: murD (RBL05_02900).
* L-Glutamate <=> D-Glutamate (R00260, EC 5.1.1.3). Catalysed by glutamate racemase: murI (RBL05_08770).
* LL-2,6-Diaminoheptanedioate <=> meso-2,6-Diaminoheptanedioate (R02735, EC 5.1.1.7). Catalysed by diaminopimelate epimerase: dapF (RBL05_02795).
* meso-2,6-Diaminoheptanedioate => L-Lysine. meso-2,6-Diaminoheptanedioate <=> L-Lysine + CO2 (R00451, EC 4.1.1.20). Catalysed by diaminopimelate decarboxylase: lysA (RBL05_08365).
